AGORA2 Escherichia coli DEC4B: Vitamin A metabolism
Organism: Escherichia coli DEC4B
4 reactions and 9 genes.

1. Retinol Dehydrogenase (All-Trans), EC 1.1.1.1, 1.1.1.105
   NAD+ + All-trans-Retinol ⇌ H+ + NADH + All-trans-Retinal  (cytosol)
   Genes: BC31_RS06140 or BC31_RS24870 or BC31_RS02085 or BC31_RS00720 or BC31_RS18075

2. Retinol Isomerase (11-Cis), EC 5.2.1.7
   All-trans-Retinol ⇌ 11-cis-retinol  (cytosol)
   Genes: WP_001216325.1

3. Long-Chain-Alcohol O-Fatty-Acyltransferase, EC 2.3.1.75, 2.3.1.76, 2.3.1.135
   Palmitoyl-CoA (n-C16:0CoA) + 11-cis-retinol ⇌ 11-Cis-Retinyl-Palmitate + CoA  (cytosol)
   Genes: WP_000086716.1 or BC31_RS12515 or WP_000582946.1

4. Acyl-CoA:retinol O-acyltransferase
   Acyl coenzyme A + All-trans-Retinol ⇌ Retinyl Ester + CoA + H+  (cytosol)
   Genes: WP_000582946.1 or BC31_RS12515 or WP_000086716.1

Genes: WP_000086716.1, BC31_RS12515, WP_000582946.1, BC31_RS06140, BC31_RS24870, BC31_RS02085, BC31_RS00720, BC31_RS18075, WP_001216325.1